Escherichia coli str. K-12 substr. MG1655 (brsynth/rpExtractSink): metacyc:TCA cycle II (plants and fungi)
Organism: Escherichia coli K-12
6 reactions and 12 genes.
The model file names no subsystems; reactions are grouped by the subsystem or pathway that their identifiers have in BiGG, VMH, KEGG or MetaCyc, so a group may be only a fragment of its pathway.

1. R29CE564, EC 1.1.1.299, 1.1.1.37
   H(+) + NADH + oxaloacetate <=> NAD(+) + (S)-malate  (cytoplasm)
   Genes: MDH_ECOLI

2. R4AB610A3, EC 1.2.1.52, 1.2.4.2, 1.8.1.4, 2.3.1.61
   CoA + 2-oxoglutarate + NAD(+) => NADH + CO2 + succinyl-CoA  (cytoplasm)
   Genes: DLDH_ECOLI and ODO1_ECOLI and ODO2_ECOLI

3. RA3DDFF9E, EC 6.2.1.5
   CoA + succinate + ATP <=> ADP + phosphate + succinyl-CoA  (cytoplasm)
   Genes: SUCC_ECOLI and SUCD_ECOLI

4. RED78552D, EC 4.2.1.2
   H2O + fumarate <=> (S)-malate  (cytoplasm)
   Genes: FUMA_ECOLI or FUMB_ECOLI or FUMC_ECOLI

5. RFA5C4F15, EC 2.3.3.1, 2.3.3.16, 2.3.3.3
   H2O + acetyl-CoA + oxaloacetate => H(+) + CoA + citrate  (cytoplasm)
   Genes: CISY_ECOLI

6. RCB2584A5, EC 4.2.1.3
   citrate <=> H2O + cis-aconitate  (cytoplasm)
   Genes: ACNA_ECOLI or ACNB_ECOLI

Genes: MDH_ECOLI, DLDH_ECOLI, ODO1_ECOLI, ODO2_ECOLI, SUCC_ECOLI, SUCD_ECOLI, ACNA_ECOLI, ACNB_ECOLI, FUMA_ECOLI, FUMB_ECOLI, FUMC_ECOLI, CISY_ECOLI